Cardiolipin Biosynthesis CL(13:0/a-17:0/18:0/i-24:0) (SMP0196760)

Organism: Homo sapiens
Category: Metabolite Pathway / Metabolic

Description:
Cardiolipin (CL) is an important component of the inner mitochondrial membrane where it constitutes about 20% of the total lipid composition. It is essential for the optimal function of numerous enzymes that are involved in mitochondrial energy metabolism (Wikipedia). Cardiolipin biosynthesis occurs mainly in the mitochondria, but there also exists an alternative synthesis route for CDP-diacylglycerol that takes place in the endoplasmic reticulum. This second route may supplement this pathway. All membrane-localized enzymes are coloured dark green in the image. First, dihydroxyacetone phosphate (or glycerone phosphate) from glycolysis is used by the cytosolic enzyme glycerol-3-phosphate dehydrogenase [NAD(+)] to synthesize sn-glycerol 3-phosphate. Second, the mitochondrial outer membrane enzyme glycerol-3-phosphate acyltransferase esterifies an acyl-group to the sn-1 position of sn-glycerol 3-phosphate to form 1-acyl-sn-glycerol 3-phosphate (lysophosphatidic acid or LPA). Third, the enzyme 1-acyl-sn-glycerol-3-phosphate acyltransferase converts LPA into phosphatidic acid (PA or 1,2-diacyl-sn-glycerol 3-phosphate) by esterifying an acyl-group to the sn-2 position of the glycerol backbone. PA is then transferred to the inner mitochondrial membrane to continue cardiolipin synthesis. Fourth, magnesium-dependent phosphatidate cytidylyltransferase catalyzes the conversion of PA into CDP-diacylglycerol. Fifth, CDP-diacylglycerol--glycerol-3-phosphate 3-phosphatidyltransferase synthesizes phosphatidylglycerophosphate (PGP). Sixth, phosphatidylglycerophosphatase and protein-tyrosine phosphatase dephosphorylates PGP to form phosphatidylglycerol (PG). Last, cardiolipin synthase catalyzes the synthesis of cardiolipin by transferring a phosphatidyl group from a second CDP-diacylglycerol to PG. It requires a divalent metal cation cofactor.

References:
PMID 16678169, PMID 21173190, PMID 22409430, PMID 16460752, PMID 24549054, PMID 7772607, PMID 14702039, PMID 17974005